filtered-Reactions.tbl (DriesClose/Validation-PaRMMoSaHN): formaldehyde assimilation III (dihydroxyacetone cycle)
Organism: an organism or community that the file does not name
24 reactions and 16 genes.

reaction | equation | compartment | EC | gene rule | PMID
D-Fructose-1,6-bisphosphate 1-phosphohydrolase | H2O + D-fructose-1,6-bisphosphate => Phosphate + D-fructose-6-phosphate | cytosol | 3.1.3.11 | EGBHEG_03525 or EGBHEG_08660 | -
D-Fructose 6-phosphate:D-glyceraldehyde-3-phosphate glycolaldehyde transferase | D-fructose-6-phosphate + Glyceraldehyde3-phosphate <=> D-Xylulose5-phosphate + D-Erythrose4-phosphate | cytosol | 2.2.1.1 | EGBHEG_03105 or EGBHEG_07880 or EGBHEG_07930 or EGBHEG_09055 | -
D-Xylulose-5-phosphate:formaldehyde glycolaldehydetransferase | Formaldehyde + D-Xylulose5-phosphate => Glycerone + Glyceraldehyde3-phosphate | cytosol | 2.2.1.3 | EGBHEG_03105 or EGBHEG_07880 or EGBHEG_07930 or EGBHEG_09055 | -
D-glyceraldehyde-3-phosphate aldose-ketose-isomerase | Glyceraldehyde3-phosphate <=> Glycerone-phosphate | cytosol | 5.3.1.1 | EGBHEG_07860 or EGBHEG_25940 | -
D-fructose-1,6-bisphosphate D-glyceraldehyde-3-phosphate-lyase (glycerone-phosphate-forming) | D-fructose-1,6-bisphosphate <=> Glycerone-phosphate + Glyceraldehyde3-phosphate | cytosol | 4.1.2.13, 4.1.2.7 | EGBHEG_00765 | -
Sedoheptulose 1,7-bisphosphate D-glyceraldehyde-3-phosphate-lyase | Sedoheptulose 1,7-bisphosphate <=> Glycerone-phosphate + D-Erythrose4-phosphate | cytosol | 4.1.2.13, 4.1.2.7 | EGBHEG_00765 | -
D-Fructose 1-phosphate D-glyceraldehyde-3-phosphate-lyase | D-fructose-1-phosphate <=> Glycerone-phosphate + D-Glyceraldehyde | cytosol | 4.1.2.13, 4.1.2.7 | EGBHEG_00765 | -
beta-D-fructose-1,6-bisphosphate D-glyceraldehyde-3-phosphate-lyase (glycerone-phosphate-forming) | 1,6-di-O-phosphonato-beta-D-fructofuranose <=> Glycerone-phosphate + Glyceraldehyde3-phosphate | cytosol | 4.1.2.13, 4.1.2.7 | EGBHEG_00765 | -
D-Glyceraldehyde-3-phosphate:NAD+ oxidoreductase(phosphorylating) | Phosphate + NAD + Glyceraldehyde3-phosphate <=> H+ + NADH + 1,3-Bisphospho-D-glycerate | cytosol | 1.2.1.12 | EGBHEG_25930 | -
ATP:3-phospho-D-glycerate 1-phosphotransferase | ATP + 3-Phosphoglycerate <=> ADP + 1,3-Bisphospho-D-glycerate | cytosol | 2.7.2.3 | EGBHEG_25935 | -
Sedoheptulose-7-phosphate:D-glyceraldehyde-3-phosphate glycolaldehyde transferase | Glyceraldehyde3-phosphate + Sedoheptulose7-phosphate <=> ribose-5-phosphate + D-Xylulose5-phosphate | cytosol | 2.2.1.1 | EGBHEG_03105 or EGBHEG_07880 or EGBHEG_07930 or EGBHEG_09055 | -
sedoheptulose-7-phosphate:D-glyceraldehyde-3-phosphate glycolaldehydetransferase | ribose-5-phosphate + Aminofructose 6-phosphate <=> Sedoheptulose7-phosphate + Iminoerythrose 4-phosphate | cytosol | 2.2.1.1 | EGBHEG_03105 or EGBHEG_07880 or EGBHEG_07930 or EGBHEG_09055 | -
D-Sedoheptulose-7-phosphate:thiamin diphosphate glycolaldehydetransferase | TPP + Sedoheptulose7-phosphate <=> ribose-5-phosphate + 2-(1,2-Dihydroxyethyl)-TPP | cytosol | 2.2.1.1 | EGBHEG_03105 or EGBHEG_07880 or EGBHEG_07930 or EGBHEG_09055 | -
D-xylulose-5-phosphate:thiamin diphosphate glycolaldehydetransferase | TPP + D-Xylulose5-phosphate <=> Glyceraldehyde3-phosphate + 2-(1,2-Dihydroxyethyl)-TPP | cytosol | 2.2.1.1 | EGBHEG_03105 or EGBHEG_07880 or EGBHEG_07930 or EGBHEG_09055 | -
Sedoheptulose-7-phosphate:D-glyceraldehyde-3-phosphate glycolaldehyde transferase | Glyceraldehyde3-phosphate + Sedoheptulose7-phosphate <=> D-Xylulose5-phosphate + alpha-D-Ribose 5-phosphate | cytosol | 2.2.1.1 | EGBHEG_03105 or EGBHEG_07880 or EGBHEG_07930 or EGBHEG_09055 | -
D-Ribulose-5-phosphate 3-epimerase | D-Ribulose5-phosphate <=> D-Xylulose5-phosphate | cytosol | 5.1.3.1 | EGBHEG_09675 or EGBHEG_19430 or EGBHEG_25675 | -
beta-D-Fructose 6-phosphate:D-glyceraldehyde-3-phosphate glycolaldehyde transferase | Glyceraldehyde3-phosphate + 6-O-phosphonato-beta-D-fructofuranose <=> D-Xylulose5-phosphate + D-Erythrose4-phosphate | cytosol | 2.2.1.1 | EGBHEG_03105 or EGBHEG_07880 or EGBHEG_07930 or EGBHEG_09055 | -
sedoheptulose-7-phosphate:D-glyceraldehyde-3-phosphate glycolaldehydetransferase | Aminofructose 6-phosphate + alpha-D-Ribose 5-phosphate <=> Sedoheptulose7-phosphate + Iminoerythrose 4-phosphate | cytosol | 2.2.1.1 | EGBHEG_03105 or EGBHEG_07880 or EGBHEG_07930 or EGBHEG_09055 | -
D-Sedoheptulose-7-phosphate:thiamin diphosphate glycolaldehydetransferase | TPP + Sedoheptulose7-phosphate <=> 2-(1,2-Dihydroxyethyl)-TPP + alpha-D-Ribose 5-phosphate | cytosol | 2.2.1.1 | EGBHEG_03105 or EGBHEG_07880 or EGBHEG_07930 or EGBHEG_09055 | -
alpha,beta-Dihydroxyethyl-TPP:formaldehyde glycolaldehydetransferase | Formaldehyde + 2-(1,2-Dihydroxyethyl)-TPP => TPP + Glycerone | cytosol | 2.2.1.3 | EGBHEG_03105 or EGBHEG_07880 or EGBHEG_07930 or EGBHEG_09055 | -
ATP:glycerone phosphotransferase | ATP + Glycerone => H+ + ADP + Glycerone-phosphate | cytosol | 2.7.1.29 | EGBHEG_01945 or EGBHEG_01950 | -
beta-D-Fructose 1,6-bisphosphate 1-phosphohydrolase | H2O + 1,6-di-O-phosphonato-beta-D-fructofuranose => Phosphate + 6-O-phosphonato-beta-D-fructofuranose | cytosol | 3.1.3.11 | EGBHEG_03525 or EGBHEG_08660 | -
Fructose-bisphosphatase | H2O + 1,6-di-O-phosphonato-beta-D-fructofuranose => Phosphate + D-fructose-6-phosphate | cytosol | 3.1.3.11 | EGBHEG_03525 or EGBHEG_08660 | -
Ribulose Phosphate 3 Epimerase | L-ribulose-5-phosphate <=> L-Xylulose 5-phosphate | cytosol | 5.1.3.1 | EGBHEG_09675 or EGBHEG_19430 or EGBHEG_25675 | -

Genes: EGBHEG_03525, EGBHEG_08660, EGBHEG_01945, EGBHEG_01950, EGBHEG_07860, EGBHEG_25940, EGBHEG_25930, EGBHEG_03105, EGBHEG_07880, EGBHEG_07930, EGBHEG_09055, EGBHEG_00765, EGBHEG_25935, EGBHEG_09675, EGBHEG_19430, EGBHEG_25675